L-tryptophan degradation IV (via indole-3-lactate) in an organism or community that the file does not name
Subsystem of filtered-Reactions.tbl (DriesClose/Validation-PaRMMoSaHN), a genome-scale metabolic model of an organism or community that the file does not name. It holds 9 reactions and 4 genes.

- 2-Oxoglutarate + L-Tryptophan <=> L-Glutamate + Indolepyruvate in the cytosol. L-Tryptophan:2-oxoglutarate aminotransferase (EC 2.6.1.1, 2.6.1.57, 2.6.1.27), encoded by BCPNCO_02110 or BCPNCO_09390.
- 2-Oxoglutarate + 5-Hydroxy-L-tryptophan <=> L-Glutamate + 5-Hydroxyindolepyruvate in the cytosol. 5-Hydroxy-L-tryptophan:2-oxoglutarate aminotransferase (EC 2.6.1.1, 2.6.1.57, 2.6.1.27), encoded by BCPNCO_02110 or BCPNCO_09390.
- NAD + Indolelactate <=> H+ + NADH + Indolepyruvate in the cytosol. Indolelactate:NAD+ oxidoreductase (EC 1.1.1.110, 1.1.1.222), encoded by BCPNCO_08010 or BCPNCO_13810.
- NAD + PLCT <=> H+ + NADH + Phenylpyruvate in the cytosol. Phenyllactate:NAD+ oxidoreductase (EC 1.1.1.110, 1.1.1.222), encoded by BCPNCO_08010 or BCPNCO_13810.
- NADP + PLCT <=> H+ + NADPH + Phenylpyruvate in the cytosol. Phenyllactate:NADP+ oxidoreductase (EC 1.1.1.110, 1.1.1.222), encoded by BCPNCO_08010 or BCPNCO_13810.
- NAD + HPL <=> H+ + NADH + p-hydroxyphenylpyruvate in the cytosol. 4-hydroxyphenyllactate:NAD+ oxidoreductase (EC 1.1.1.110, 1.1.1.222), encoded by BCPNCO_08010 or BCPNCO_13810.
- NAD + (R)-3-(4-Hydroxyphenyl)lactate <=> H+ + NADH + p-hydroxyphenylpyruvate in the cytosol. (R)-3-(4-hydroxyphenyl)lactate:NAD+ 2-oxidoreductase (EC 1.1.1.110, 1.1.1.222), encoded by BCPNCO_08010 or BCPNCO_13810.
- NADP + HPL <=> H+ + NADPH + p-hydroxyphenylpyruvate in the cytosol. 4-Hydroxyphenyllactate:NADP+ oxidoreductase (EC 1.1.1.110, 1.1.1.222), encoded by BCPNCO_08010 or BCPNCO_13810.
- NADP + (R)-3-(4-Hydroxyphenyl)lactate <=> H+ + NADPH + p-hydroxyphenylpyruvate in the cytosol. (R)-3-(4-hydroxyphenyl)lactate:NADP+ 2-oxidoreductase (EC 1.1.1.110, 1.1.1.222), encoded by BCPNCO_08010 or BCPNCO_13810.

Genes: BCPNCO_02110, BCPNCO_09390, BCPNCO_08010, BCPNCO_13810